One subsystem of Lactobacillus mucosae LM1 (Tjmoutinho/Lactobacillus), a genome-scale metabolic model of Limosilactobacillus mucosae LM1: 4 reactions and 4 genes.
The model file names no subsystems; reactions are grouped by the subsystem or pathway that their identifiers have in BiGG, VMH, KEGG or MetaCyc, so a group may be only a fragment of its pathway.

1. 2-phenylacetamide amidohydrolase, EC 3.5.1.4
   H2O + H+ + 2-Phenylacetamide <-> NH3 + PACT  (cytosol)
   Genes: 1130798_._5_._peg_._848

2. acetaldehyde:NAD+ oxidoreductase (CoA-acetylating), EC 1.2.1.10
   NAD + CoA + Acetaldehyde <-> NADH + Acetyl-CoA + H+  (cytosol)
   Genes: 1130798_._5_._peg_._1426

3. (S)-3-hydroxyacyl-CoA:NAD+ oxidoreductase, EC 1.1.1.157, 1.1.1.35
   NAD + 4 H+ + (3S)-3-Hydroxyadipyl-CoA <-> NADH + 3-Oxoadipyl-CoA  (cytosol)
   Genes: 1130798_._5_._peg_._843 or 1130798_._5_._peg_._843

4. L-Phenylalanine:2-oxoglutarate aminotransferase, EC 2.6.1.1, 2.6.1.5, 2.6.1.57
   2-Oxoglutarate + L-Phenylalanine <-> L-Glutamate + Phenylpyruvate  (cytosol)
   Genes: 1130798_._5_._peg_._133

Subsystem: Phenylalanine metabolism